Pathway: Biosynthesis of nucleotide sugars - Anopheles gambiae (malaria mosquito)
KEGG pathway aga01250
Organism: Anopheles gambiae (malaria mosquito) (Eukaryotes > Animals > Insects > Diptera)
Genes are placed on KEGG's reference pathway by orthology. The organism may not use every step.
Class: Pathway map

## UDP-GlcNAc biosynthesis, eukaryotes, Fru-6P => UDP-GlcNAc (module M00892, complete in this genome)
(1) D-Fructose 6-phosphate => D-Glucosamine 6-phosphate. L-Glutamine + D-Fructose 6-phosphate <=> L-Glutamate + D-Glucosamine 6-phosphate (R00768, EC 2.6.1.16). Catalysed by glutamine---fructose-6-phosphate transaminase (isomerizing): 1270588.
(2) D-Glucosamine 6-phosphate => N-Acetyl-D-glucosamine 6-phosphate. Acetyl-CoA + D-Glucosamine 6-phosphate <=> CoA + N-Acetyl-D-glucosamine 6-phosphate (R02058, EC 2.3.1.4). Catalysed by glucosamine-phosphate N-acetyltransferase: Gnpnat (1278892).
(3) N-Acetyl-D-glucosamine 6-phosphate <=> N-Acetyl-alpha-D-glucosamine 1-phosphate (R08193, EC 5.4.2.3). Catalysed by phosphoacetylglucosamine mutase: nst (1269916).
(4) N-Acetyl-alpha-D-glucosamine 1-phosphate => UDP-N-acetyl-alpha-D-glucosamine. UTP + N-Acetyl-alpha-D-glucosamine 1-phosphate <=> Diphosphate + UDP-N-acetyl-alpha-D-glucosamine (R00416, EC 2.7.7.23). Catalysed by UDP-N-acetylglucosamine/UDP-N-acetylgalactosamine diphosphorylase: mmy (1278066).

## UDP-Glc biosynthesis, Glc => UDP-Glc (module M00549, complete in this genome)
(1) alpha-D-Glucose => alpha-D-Glucose 6-phosphate. ATP + alpha-D-Glucose <=> ADP + alpha-D-Glucose 6-phosphate (R01786, EC 2.7.1.1). Catalysed by hexokinase: Hex-A (1270715).
(2) alpha-D-Glucose 6-phosphate => D-Glucose 1-phosphate. D-Glucose 1-phosphate <=> alpha-D-Glucose 6-phosphate (R00959, EC 5.4.2.2). Catalysed by phosphoglucomutase: Pgm1 (1276527).
(3) D-Glucose 1-phosphate => UDP-glucose. UTP + D-Glucose 1-phosphate <=> Diphosphate + UDP-glucose (R00289, EC 2.7.7.9). Catalysed by UTP--glucose-1-phosphate uridylyltransferase: UGP (1281916).

## GDP-Man biosynthesis, Man => GDP-Man (module M01015, complete in this genome)
(1) D-Mannose => D-Mannose 6-phosphate. ATP + D-Mannose <=> ADP + D-Mannose 6-phosphate (R01326, EC 2.7.1.1). Catalysed by hexokinase: Hex-A.
(2) D-Mannose 6-phosphate <=> D-Mannose 1-phosphate (R01818, EC 5.4.2.8). Catalysed by phosphomannomutase: Pmm2 (1270587).
(3) D-Mannose 1-phosphate => GDP-mannose. GTP + D-Mannose 1-phosphate <=> Diphosphate + GDP-mannose (R00885, EC 2.7.7.13). Catalysed by mannose-1-phosphate guanylyltransferase: Gmppa (3291416), Gmppb (5667582).

## UDP-Gal biosynthesis, Gal => UDP-Gal (module M00554, complete in this genome)
(1) alpha-D-Galactose => alpha-D-Galactose 1-phosphate. ATP + alpha-D-Galactose <=> ADP + alpha-D-Galactose 1-phosphate (R01092, EC 2.7.1.6). Catalysed by galactokinase: 1273050.
(2) alpha-D-Galactose 1-phosphate => UDP-alpha-D-galactose. UDP-glucose + alpha-D-Galactose 1-phosphate <=> D-Glucose 1-phosphate + UDP-alpha-D-galactose (R00955, EC 2.7.7.12). Catalysed by UDPglucose--hexose-1-phosphate uridylyltransferase: Galt (1274595).

## GDP-L-Fuc biosynthesis, GDP-Man => GDP-L-Fuc (module M01016, complete in this genome)
(1) GDP-mannose => GDP-4-dehydro-6-deoxy-D-mannose. GDP-mannose <=> GDP-4-dehydro-6-deoxy-D-mannose + H2O (R00888, EC 4.2.1.47). Catalysed by GDPmannose 4,6-dehydratase: Gmd (1270281).
(2) GDP-4-dehydro-6-deoxy-D-mannose => GDP-L-fucose. GDP-L-fucose + NADP+ <=> GDP-4-dehydro-6-deoxy-D-mannose + NADPH + H+ (R05692, EC 1.1.1.271). Catalysed by GDP-L-fucose synthase: Gmer (1277859).

## CMP-Neu5Ac/Neu5Gc biosynthesis, animals, UDP-GlcNAc => CMP-Neu5Ac => CMP-Neu5Gc (module M00955, partly present)
(1) UDP-N-acetyl-alpha-D-glucosamine => N-Acetyl-D-mannosamine. Reaction R00414. No gene is listed for this step.
(2) N-Acetyl-D-mannosamine => N-Acetyl-D-mannosamine 6-phosphate. Reaction R02705. No gene is listed for this step.
(3) N-Acetyl-D-mannosamine 6-phosphate => N-Acetylneuraminate 9-phosphate. N-Acetylneuraminate 9-phosphate + Orthophosphate <=> N-Acetyl-D-mannosamine 6-phosphate + Phosphoenolpyruvate + H2O (R04435, EC 2.5.1.56, 2.5.1.57). Catalysed by sialic acid synthase: NANS (133390932).
(4) N-Acetylneuraminate 9-phosphate => N-Acetylneuraminate. N-Acetylneuraminate 9-phosphate + H2O <=> N-Acetylneuraminate + Orthophosphate (R01805, EC 3.1.3.29). Catalysed by N-acylneuraminate-9-phosphatase: 3291013.
(5) N-Acetylneuraminate <=> CMP-N-acetylneuraminate. CTP + N-Acetylneuraminate <=> Diphosphate + CMP-N-acetylneuraminate (R01117, EC 2.7.7.43). Catalysed by N-acylneuraminate/3-deoxy-D-glycero-D-galacto-nononate cytidylyltransferase: Csas (1274672).
(6) CMP-N-acetylneuraminate <=> CMP-N-glycoloylneuraminate. Reaction R01115. No gene is listed for this step.

## UDP-Xyl/L-Ara biosynthesis, UDP-Glc => UDP-Xyl => UDP-L-Ala (module M00997, partly present)
(1) UDP-glucose => UDP-glucuronate. UDP-glucose + H2O + 2 NAD+ <=> UDP-glucuronate + 2 NADH + 2 H+ (R00286, EC 1.1.1.22). Catalysed by UDPglucose 6-dehydrogenase: sgl (1277130).
(2) UDP-glucuronate => UDP-D-xylose. UDP-glucuronate <=> UDP-D-xylose + CO2 (R01384, EC 4.1.1.35). Catalysed by UDP-glucuronate decarboxylase: Uxs (1274113).
(3) UDP-D-xylose <=> UDP-L-arabinose. Reaction R01473. No gene is listed for this step.

## Further reactions
* D-Fructose 6-phosphate <=> D-Mannose 6-phosphate. D-Mannose 6-phosphate <=> D-Fructose 6-phosphate (R00772, EC 5.3.1.8). Catalysed by mannose-6-phosphate isomerase: Mpi (1272223).
* N-Acetyl-alpha-D-galactosamine 1-phosphate => UDP-N-acetyl-D-galactosamine. UTP + N-Acetyl-alpha-D-galactosamine 1-phosphate <=> Diphosphate + UDP-N-acetyl-D-galactosamine (R10183, EC 2.7.7.83). Catalysed by UDP-N-acetylglucosamine/UDP-N-acetylgalactosamine diphosphorylase: mmy.
* D-Mannose 6-phosphate => 3-Deoxy-D-glycero-D-galacto-non-2-ulopyranosonate 9-phosphate. Phosphoenolpyruvate + D-Mannose 6-phosphate + H2O <=> 3-Deoxy-D-glycero-D-galacto-non-2-ulopyranosonate 9-phosphate + Orthophosphate (R11439, EC 2.5.1.132). Catalysed by sialic acid synthase: NANS.
* 3-Deoxy-D-glycero-D-galacto-non-2-ulopyranosonate => CMP-3-deoxy-D-glycero-D-galacto-non-2-ulopyranosonate. CTP + 3-Deoxy-D-glycero-D-galacto-non-2-ulopyranosonate <=> Diphosphate + CMP-3-deoxy-D-glycero-D-galacto-non-2-ulopyranosonate (R11441, EC 2.7.7.92). Catalysed by N-acylneuraminate/3-deoxy-D-glycero-D-galacto-nononate cytidylyltransferase: Csas.
* myo-Inositol => D-Glucuronate. myo-Inositol + Oxygen <=> D-Glucuronate + H2O (R01184, EC 1.13.99.1). Catalysed by inositol oxygenase: 1274300.
* N-Acetyl-D-glucosamine => N-Acetyl-D-glucosamine 6-phosphate. ATP + N-Acetyl-D-glucosamine <=> ADP + N-Acetyl-D-glucosamine 6-phosphate (R01201, EC 2.7.1.59). Catalysed by N-acetylglucosamine kinase: 1272020.
* UDP-glucose <=> UDP-alpha-D-galactose (R00291, EC 5.1.3.2). Catalysed by UDP-glucose 4-epimerase: 1275512, Gale (1280425).
* alpha-D-Glucose 6-phosphate <=> D-Fructose 6-phosphate (R13199, EC 5.3.1.9). Catalysed by glucose-6-phosphate isomerase: Pgi (1280518).
* D-Fructose => D-Fructose 6-phosphate. ATP + D-Fructose <=> ADP + D-Fructose 6-phosphate (R00760, EC 2.7.1.1). Catalysed by hexokinase: Hex-A.
* D-Glucosamine => D-Glucosamine 6-phosphate. ATP + D-Glucosamine <=> ADP + D-Glucosamine 6-phosphate (R01961, EC 2.7.1.1). Catalysed by hexokinase: Hex-A.
* N-Acetyl-D-galactosamine => N-Acetyl-alpha-D-galactosamine 1-phosphate. N-Acetyl-D-galactosamine + ATP <=> N-Acetyl-alpha-D-galactosamine 1-phosphate + ADP (R08967, EC 2.7.1.157). Catalysed by N-acetylgalactosamine kinase: 1275838, 1275839.

## Modules complete in this genome
* UDP-Glc biosynthesis, Glc => UDP-Glc (M00549)
* UDP-Gal biosynthesis, Gal => UDP-Gal (M00554)
* UDP-GlcNAc biosynthesis, eukaryotes, Fru-6P => UDP-GlcNAc (M00892)
* GDP-L-Fuc biosynthesis, GDP-Man => GDP-L-Fuc (M01016)
* UDP-GlcNAc biosynthesis, GlcNAc => UDP-GlcNAc (M01003)
* GDP-Man biosynthesis, Man => GDP-Man (M01015)
* GDP-Man biosynthesis, Fru-6P => GDP-Man (M01000)
